# Pentose phosphate pathway - Cobetia sp. D5
KEGG pathway cobd00030
Organism: Cobetia sp. D5 (Prokaryotes > Bacteria > other Gammaproteobacteria > Cobetia)
The steps and any description are KEGG's general ones. This genome's genes are matched to them by orthology.
Only part of this genome's gene assignments is listed here.
Class: Metabolism > Carbohydrate metabolism

Pentose phosphate pathway (Pentose phosphate cycle) (module M00004, complete in this genome)
1. beta-D-Glucose 6-phosphate => D-Glucono-1,5-lactone 6-phosphate. beta-D-Glucose 6-phosphate + NADP+ <=> D-Glucono-1,5-lactone 6-phosphate + NADPH + H+ (R02736, EC 1.1.1.363, 1.1.1.49). Catalysed by glucose-6-phosphate 1-dehydrogenase: zwf (U0O11_03750). Alternatively: beta-D-Glucose 6-phosphate + NAD+ <=> D-Glucono-1,5-lactone 6-phosphate + NADH + H+ (R10907, EC 1.1.1.363). Catalysed by glucose-6-phosphate 1-dehydrogenase: zwf.
2. D-Glucono-1,5-lactone 6-phosphate => 6-Phospho-D-gluconate. D-Glucono-1,5-lactone 6-phosphate + H2O <=> 6-Phospho-D-gluconate (R02035, EC 3.1.1.31). Catalysed by 6-phosphogluconolactonase: pgl (U0O11_03755); 6-phosphogluconolactonase: U0O11_10420.
3. 6-Phospho-D-gluconate => D-Ribulose 5-phosphate. 6-Phospho-D-gluconate + NADP+ <=> D-Ribulose 5-phosphate + CO2 + NADPH + H+ (R01528, EC 1.1.1.44). Catalysed by 6-phosphogluconate dehydrogenase: gnd (U0O11_01745). Alternatively: 6-Phospho-D-gluconate + NAD+ <=> D-Ribulose 5-phosphate + CO2 + NADH + H+ (R10221, EC 1.1.1.343). Catalysed by 6-phosphogluconate dehydrogenase: gnd.
4. D-Ribulose 5-phosphate <=> D-Xylulose 5-phosphate (R01529, EC 5.1.3.1). Catalysed by ribulose-phosphate 3-epimerase: rpe (U0O11_03045).
5. From the product of step 3: D-Ribulose 5-phosphate <=> D-Ribose 5-phosphate. D-Ribose 5-phosphate <=> D-Ribulose 5-phosphate (R01056, EC 5.3.1.6). Catalysed by ribose 5-phosphate isomerase A: rpiA (U0O11_00115).
6. D-Ribose 5-phosphate + D-Xylulose 5-phosphate <=> Sedoheptulose 7-phosphate + D-Glyceraldehyde 3-phosphate. Sedoheptulose 7-phosphate + D-Glyceraldehyde 3-phosphate <=> D-Ribose 5-phosphate + D-Xylulose 5-phosphate (R01641, EC 2.2.1.1). Catalysed by transketolase: tkt (U0O11_17060).
7. Sedoheptulose 7-phosphate + D-Glyceraldehyde 3-phosphate <=> D-Erythrose 4-phosphate + D-Fructose 6-phosphate (R08575, EC 2.2.1.2). Catalysed by transaldolase: tal (U0O11_02705).
8. D-Erythrose 4-phosphate + D-Xylulose 5-phosphate <=> D-Fructose 6-phosphate + D-Glyceraldehyde 3-phosphate. D-Fructose 6-phosphate + D-Glyceraldehyde 3-phosphate <=> D-Erythrose 4-phosphate + D-Xylulose 5-phosphate (R01067, EC 2.2.1.1). Catalysed by transketolase: tkt.
9. D-Fructose 6-phosphate <=> alpha-D-Glucose 6-phosphate. alpha-D-Glucose 6-phosphate <=> D-Fructose 6-phosphate (R13199, EC 5.3.1.9). Catalysed by glucose-6-phosphate isomerase: pgi (U0O11_05225), pgi (U0O11_13380).
10. alpha-D-Glucose 6-phosphate <=> beta-D-Glucose 6-phosphate (R02739, EC 5.3.1.9). Catalysed by glucose-6-phosphate isomerase: pgi.

Further reactions
- D-Fructose 1,6-bisphosphate <=> D-Glyceraldehyde 3-phosphate. D-Fructose 1,6-bisphosphate <=> Glycerone phosphate + D-Glyceraldehyde 3-phosphate (R01068, EC 4.1.2.13). Catalysed by fructose-bisphosphate aldolase, class II: fba (U0O11_17075).
- 6-Phospho-D-gluconate => 2-Dehydro-3-deoxy-6-phospho-D-gluconate. 6-Phospho-D-gluconate <=> 2-Dehydro-3-deoxy-6-phospho-D-gluconate + H2O (R02036, EC 4.2.1.12). Catalysed by phosphogluconate dehydratase: edd (U0O11_13365).
- 6-Phospho-D-gluconate => 6-Phospho-2-dehydro-D-gluconate. 6-Phospho-D-gluconate + NAD+ <=> 6-Phospho-2-dehydro-D-gluconate + NADH + H+ (R02032, EC 1.1.1.43). Catalysed by phosphogluconate 2-dehydrogenase: U0O11_10310.
- 6-Phospho-D-gluconate => 6-Phospho-2-dehydro-D-gluconate. 6-Phospho-D-gluconate + NADP+ <=> 6-Phospho-2-dehydro-D-gluconate + NADPH + H+ (R02034, EC 1.1.1.43). Catalysed by phosphogluconate 2-dehydrogenase: U0O11_10310.
- alpha-D-Glucose 6-phosphate <=> beta-D-Fructose 6-phosphate (R02740, EC 5.3.1.9). Catalysed by glucose-6-phosphate isomerase: pgi.

Modules complete in this genome
- Pentose phosphate pathway (Pentose phosphate cycle) (M00004)
- Pentose phosphate pathway, oxidative phase, glucose-6P => ribulose-5P (M00006)
- Pentose phosphate pathway, non-oxidative phase, fructose-6P => ribose-5P (M00007)
- Entner-Doudoroff pathway, glucose-6P => glyceraldehyde-3P + pyruvate (M00008)
